# Biotin metabolism - Klebsiella pneumoniae subsp. pneumoniae KPR0928
KEGG pathway kpq00780
Organism: Klebsiella pneumoniae subsp. pneumoniae KPR0928 (Prokaryotes > Bacteria > Enterobacteria > Klebsiella)
Genes are placed on KEGG's reference pathway by orthology. The organism may not use every step.
Class: Metabolism > Metabolism of cofactors and vitamins

Pimeloyl-ACP biosynthesis, BioC-BioH pathway, malonyl-ACP => pimeloyl-ACP (module M00572, complete in this genome)
1) Malonyl-[acyl-carrier protein] => Malonyl-[acp] methyl ester. S-Adenosyl-L-methionine + Malonyl-[acyl-carrier protein] <=> S-Adenosyl-L-homocysteine + Malonyl-[acp] methyl ester (R09543, EC 2.1.1.197). Catalysed by malonyl-CoA O-methyltransferase: KPR0928_08065.
2) Malonyl-[acp] methyl ester => 3-Ketoglutaryl-[acp] methyl ester. Malonyl-[acp] methyl ester + Malonyl-[acyl-carrier protein] <=> 3-Ketoglutaryl-[acp] methyl ester + CO2 + Acyl-carrier protein (R10115, EC 2.3.1.179, 2.3.1.41). Catalysed by 3-oxoacyl-[acyl-carrier-protein] synthase I: KPR0928_18470; 3-oxoacyl-[acyl-carrier-protein] synthase II: KPR0928_10025, KPR0928_13570.
3) 3-Ketoglutaryl-[acp] methyl ester => 3-Hydroxyglutaryl-[acp] methyl ester. 3-Ketoglutaryl-[acp] methyl ester + NADPH + H+ <=> 3-Hydroxyglutaryl-[acp] methyl ester + NADP+ (R10116, EC 1.1.1.100). Catalysed by 3-oxoacyl-[acyl-carrier protein] reductase: KPR0928_04985, KPR0928_07170, fabG (KPR0928_10015), KPR0928_13125.
4) 3-Hydroxyglutaryl-[acp] methyl ester => Enoylglutaryl-[acp] methyl ester. 3-Hydroxyglutaryl-[acp] methyl ester <=> Enoylglutaryl-[acp] methyl ester + H2O (R10117, EC 4.2.1.59). Catalysed by 3-hydroxyacyl-[acyl-carrier-protein] dehydratase: KPR0928_04625.
5) Enoylglutaryl-[acp] methyl ester => Glutaryl-[acp] methyl ester. Enoylglutaryl-[acp] methyl ester + NADPH + H+ <=> Glutaryl-[acp] methyl ester + NADP+ (R10118, EC 1.3.1.10). Catalysed by enoyl-[acyl-carrier protein] reductase I: KPR0928_11020.
6) Glutaryl-[acp] methyl ester => 3-Ketopimeloyl-[acp] methyl ester. Glutaryl-[acp] methyl ester + Malonyl-[acyl-carrier protein] <=> 3-Ketopimeloyl-[acp] methyl ester + CO2 + Acyl-carrier protein (R10119, EC 2.3.1.179, 2.3.1.41). Catalysed by 3-oxoacyl-[acyl-carrier-protein] synthase I: KPR0928_18470; 3-oxoacyl-[acyl-carrier-protein] synthase II: KPR0928_10025, KPR0928_13570.
7) 3-Ketopimeloyl-[acp] methyl ester => 3-Hydroxypimeloyl-[acp] methyl ester. 3-Ketopimeloyl-[acp] methyl ester + NADPH + H+ <=> 3-Hydroxypimeloyl-[acp] methyl ester + NADP+ (R10120, EC 1.1.1.100). Catalysed by 3-oxoacyl-[acyl-carrier protein] reductase: KPR0928_04985, KPR0928_07170, fabG, KPR0928_13125.
8) 3-Hydroxypimeloyl-[acp] methyl ester => Enoylpimeloyl-[acp] methyl ester. 3-Hydroxypimeloyl-[acp] methyl ester <=> Enoylpimeloyl-[acp] methyl ester + H2O (R10121, EC 4.2.1.59). Catalysed by 3-hydroxyacyl-[acyl-carrier-protein] dehydratase: KPR0928_04625.
9) Enoylpimeloyl-[acp] methyl ester => Pimeloyl-[acyl-carrier protein] methyl ester. Enoylpimeloyl-[acp] methyl ester + NADPH + H+ <=> Pimeloyl-[acyl-carrier protein] methyl ester + NADP+ (R10122, EC 1.3.1.10). Catalysed by enoyl-[acyl-carrier protein] reductase I: KPR0928_11020.
10) Pimeloyl-[acyl-carrier protein] methyl ester => Pimeloyl-[acyl-carrier protein]. Pimeloyl-[acyl-carrier protein] methyl ester + H2O <=> Pimeloyl-[acyl-carrier protein] + Methanol (R09725, EC 3.1.1.85). Catalysed by pimeloyl-[acyl-carrier protein] methyl ester esterase: KPR0928_24085.

Biotin biosynthesis, pimeloyl-ACP/CoA => biotin (module M00123, complete in this genome)
1) Pimeloyl-[acyl-carrier protein] => 8-Amino-7-oxononanoate. Pimeloyl-[acyl-carrier protein] + L-Alanine <=> 8-Amino-7-oxononanoate + Acyl-carrier protein + CO2 (R10124, EC 2.3.1.47). Catalysed by 8-amino-7-oxononanoate synthase: KPR0928_08060.
2) New starting compound: Pimeloyl-CoA => 8-Amino-7-oxononanoate. Pimeloyl-CoA + L-Alanine <=> 8-Amino-7-oxononanoate + CoA + CO2 (R03210, EC 2.3.1.47). Catalysed by 8-amino-7-oxononanoate synthase: KPR0928_08060.
3) 8-Amino-7-oxononanoate => 7,8-Diaminononanoate. S-Adenosyl-L-methionine + 8-Amino-7-oxononanoate <=> S-Adenosyl-4-methylthio-2-oxobutanoate + 7,8-Diaminononanoate (R03231, EC 2.6.1.62). Catalysed by adenosylmethionine---8-amino-7-oxononanoate aminotransferase: KPR0928_08050.
4) 7,8-Diaminononanoate => Dethiobiotin. ATP + 7,8-Diaminononanoate + CO2 <=> ADP + Orthophosphate + Dethiobiotin (R03182, EC 6.3.3.3). Catalysed by dethiobiotin synthetase: bioD (KPR0928_08070), KPR0928_12410.
5) Dethiobiotin => Biotin. Dethiobiotin + Sulfur donor + 2 S-Adenosyl-L-methionine + 2 e- + 2 H+ <=> Biotin + 2 L-Methionine + 2 5'-Deoxyadenosine (R01078, EC 2.8.1.6). Catalysed by biotin synthase: KPR0928_08055.

Further reactions
  8-Amino-7-(carboxyamino)nonanoate => Dethiobiotin. 8-Amino-7-(carboxyamino)nonanoate + ATP <=> Dethiobiotin + ADP + Orthophosphate (R12934, EC 6.3.3.3). Catalysed by dethiobiotin synthetase: bioD, KPR0928_12410.
  Biotin => Biotinyl-5'-AMP. ATP + Biotin <=> Diphosphate + Biotinyl-5'-AMP (R01074, EC 6.3.4.15). Catalysed by BirA family transcriptional regulator, biotin operon repressor / biotin---[acetyl-CoA-carboxylase] ligase: KPR0928_01045.
  Biotinyl-5'-AMP => Holo-[carboxylase]. Biotinyl-5'-AMP + Apo-[carboxylase] <=> AMP + Holo-[carboxylase] (R05145, EC 6.3.4.15). Catalysed by BirA family transcriptional regulator, biotin operon repressor / biotin---[acetyl-CoA-carboxylase] ligase: KPR0928_01045.
  Biotin sulfoxide => Biotin. Biotin sulfoxide + NADPH + H+ <=> Biotin + NADP+ + H2O (R10127, EC 1.-.-.-). Catalysed by biotin/methionine sulfoxide reductase: KPR0928_07290, KPR0928_24735.

Modules complete in this genome
  Biotin biosynthesis, pimeloyl-ACP/CoA => biotin (M00123)
  Pimeloyl-ACP biosynthesis, BioC-BioH pathway, malonyl-ACP => pimeloyl-ACP (M00572)
